iHN637_Glucose (FrekMown/chemocobra), a genome-scale metabolic model of an organism or community that the file does not name: subsystems with one or two reactions
The model file names no subsystems; reactions are grouped by the subsystem or pathway that their identifiers have in BiGG, VMH, KEGG or MetaCyc, so a group may be only a fragment of its pathway.

- Alpha-L-Arabinan (3 subunits) + 2 H2O -> 3 L-Arabinose in the extracellular space. Alpha-N-arabinofuranosidase, encoded by CLJU_RS00605.
- L-Arabinose + H+ + NADPH -> L Arabinitol + NADP+ in the cytosol. Arabinose reductase (EC 1.1.1.2, 1.1.1.21), encoded by CLJU_RS08755.
Subsystem: Pentose and glucuronate interconversions

- (S)-2-Acetolactate + H+ -> R Acetoin + CO2 in the cytosol. Acetolactate decarboxylase (EC 4.1.1.5), encoded by CLJU_RS04120.
Subsystem: Carbohydrate Metabolism

- AMP + Inorganic triphosphate <-> ADP + Diphosphate in the cytosol. Adenylate kinase (Inorganic triphosphate) (EC 2.7.4.3), encoded by CLJU_RS20110.
- ATP + Ammonium + UTP -> ADP + CTP + 2 H+ + Phosphate in the cytosol. CTP synthase  NH3 (EC 6.3.4.2), encoded by CLJU_RS01075.
Subsystem: Nucleotide Metabolism

- 5-amino-1-(5-phospho-D-ribosyl)imidazole + CO2 <-> 5-amino-1-(5-phospho-D-ribosyl)imidazole-4-carboxylate + H+ in the cytosol. Phosphoribosylaminoimidazole carboxylase (EC 4.1.1.21), encoded by CLJU_RS04205.
Subsystem: IMP Biosynthesis

- Allantoin [extracellular space] + H+ [extracellular space] <-> Allantoin [cytosol] + H+ [cytosol]. Allantoin transport in via proton symport, encoded by CLJU_RS07525 or CLJU_RS07510.
Subsystem: Purine metabolism

- N-Acetyl-D-muramoyl-L-alanine + H2O -> N-Acetyl-D-muramoate + L-Alanine in the cytosol. N-acetylmuramoyl-L-alanine amidase (EC 3.5.1.28), encoded by CLJU_RS02360 or CLJU_RS15325 or CLJU_RS00915 or CLJU_RS19935.
Subsystem: Peptidoglycan biosynthesis

- Chorismate + Ammonium -> Anthranilate + H2O + H+ + Pyruvate in the cytosol. Anthranilate synthase 2 (EC 4.1.3.27), encoded by CLJU_RS07875 and CLJU_RS07880.
Subsystem: Phenylalanine, tyrosine and tryptophan biosynthesis

- Adenosine 5'-phosphosulfate + Reduced thioredoxin <-> AMP + 2 H+ + Sulfite + Oxidized thioredoxin in the cytosol. Adenosine 5'-phosphosulfate reductase; (EC 1.8.4.10), no gene assigned.
- 3 Ferredoxin (reduced form 4:2) + 8 H+ + Sulfite -> 3 Ferredoxin (oxidized form 4:2) + 3 H2O + Hydrogen sulfide in the cytosol. Sulfite reductase (ferredoxin dependent), encoded by CLJU_RS12550 and CLJU_RS12555.
Subsystem: Sulfur metabolism

- L-Arginine + H2O -> Ornithine + Urea in the cytosol. Arginase (EC 3.5.3.1), encoded by CLJU_RS10765.
Subsystem: Urea cycle/amino group metabolism

- L-Aspartate + H+ -> L-Alanine + CO2 in the cytosol. Aspartate 4-decarboxylase (EC 4.1.1.12), encoded by CLJU_RS16400.
Subsystem: Alanine, aspartate and glutamate metabolism

- ATP + H2O -> ADP + H+ + Phosphate in the cytosol. ATP maintenance requirement (EC 3.6.1.15, 3.6.1.3, 3.6.1.5), no gene assigned.
- 0.000223 10-Formyltetrahydrofolate [cytosol] + 0.000223 5-Methyltetrahydrofolate [cytosol] + 0.000279 Acetyl-CoA [cytosol] + 0.000223 Adenosylcobalamin [cytosol] + 0.385133 L-Alanine [cytosol] + 0.000223 S-Adenosyl-L-methionine [cytosol] + 0.221767 L-Arginine [cytosol] + 0.180728 L-Asparagine [cytosol] + 0.180728 L-Aspartate [cytosol] + 46.719 ATP [cytosol] + 2e-06 Biotin [cytosol] + 0.005098 Calcium [cytosol] + 0.000223 Chorismate [cytosol] + 0.005098 Chloride [cytosol] + 0.002669 Cardiolipin (tetratetradecanoyl, n-C14:0) [cytosol] + 0.008057 Cardiolipin (tetrahexadecanoyl, n-C16:0) [cytosol] + 0.011798 Cardiolipin (tetrahexadec-9-enoyl, n-C16:1) [cytosol] + 0.000471 Cardiolipin (tetraoctadec-11-enoyl, n-C18:1) [cytosol] + 0.000167 CoA [cytosol] + 2.5e-05 Co2+ [cytosol] + 0.040484 CTP [cytosol] + 0.000694 Copper [cytosol] + 0.068661 L-Cysteine [cytosol] + 0.029167 DATP [cytosol] + 0.013104 DCTP [cytosol] + 0.013104 DGTP [cytosol] + 0.029167 DTTP [cytosol] + 0.000223 FAD [cytosol] + 0.013822 Fe2+ [cytosol] + 0.197302 L-Glutamine [cytosol] + 0.197302 L-Glutamate [cytosol] + 0.459319 Glycine [cytosol] + 0.065225 GTP [cytosol] + 42.656 H2O [cytosol] + 0.071028 L-Histidine [cytosol] + 0.217821 L-Isoleucine [cytosol] + 0.191179 Potassium [cytosol] + 0.337781 L-Leucine [cytosol] + 0.257282 L-Lysine [cytosol] + 3.1e-05 Malonyl CoA [cytosol] + 0.115224 L-Methionine [cytosol] + 0.008496 Magnesium [cytosol] + 0.000223 5,10-Methylenetetrahydrofolate [cytosol] + 0.000677 Manganese [cytosol] + 7e-06 Molybdate [cytosol] + 0.006457 Two linked disacharide tetrapeptide murein units (uncrosslinked, middle of chain) [extracellular space] + 0.006538 Two disacharide linked murein units, tetrapeptide corsslinked tetrapeptide (A2pm->D-ala) (middle of chain) [extracellular space] + 0.000807 Three disacharide linked murein units (tetrapeptide crosslinked tetrapeptide (A2pm->D-ala) & tetrapeptide corsslinked tetrapeptide (A2pm->D-ala)) (middle of chain) [extracellular space] + 0.001787 NAD+ [cytosol] + 4.5e-05 NADH [cytosol] + 0.000112 NADP+ [cytosol] + 0.000335 NADPH [cytosol] + 0.012745 Ammonium [cytosol] + 0.000316 Nickel [cytosol] + 0.040045 Phosphatidylethanolamine (ditetradecanoyl, n-C14:0) [cytosol] + 0.120861 Phosphatidylethanolamine (dihexadecanoyl, n-C16:0) [cytosol] + 0.176979 Phosphatidylethanolamine (dihexadec-9enoyl, n-C16:1) [cytosol] + 0.00707 Phosphatidylethanolamine (dioctadec-11-enoyl, n-C18:1) [cytosol] + 0.00961 Phosphatidylglycerol (ditetradecanoyl, n-C14:0) [cytosol] + 0.029005 Phosphatidylglycerol (dihexadecanoyl, n-C16:0) [cytosol] + 0.042474 Phosphatidylglycerol (dihexadec-9-enoyl, n-C16:1) [cytosol] + 0.001696 Phosphatidylglycerol (dioctadec-11-enoyl, n-C18:1) [cytosol] + 0.1389 L-Phenylalanine [cytosol] + 0.165733 L-Proline [cytosol] + 0.000223 Pyridoxal 5'-phosphate [cytosol] + 0.000223 Riboflavin [cytosol] + 0.161787 L-Serine [cytosol] + 0.004248 Sulfate [cytosol] + 0.015433 Glycerol teichoic acid (n=25), unlinked, D-ala (specific CL) [cytosol] + 0.000223 5,6,7,8-Tetrahydrofolate [cytosol] + 0.000223 Thiamine diphosphate [cytosol] + 0.190199 L-Threonine [cytosol] + 0.042617 L-Tryptophan [cytosol] + 0.103386 L-Tyrosine [cytosol] + 5.5e-05 Undecaprenyl diphosphate [cytosol] + 0.043698 UTP [cytosol] + 0.317261 L-Valine [cytosol] + 0.000333 Zinc [cytosol] -> 46.666 ADP [cytosol] + 46.666 H+ [cytosol] + 46.6618 Phosphate [cytosol] + 0.286968 Diphosphate [cytosol]. Clostridium ljungdahlii biomass objective function (iAF1xxx) - WT - with 46.666 GAM estimate, no gene assigned.
Subsystem: Biomass and maintenance functions

- ATP + Biotin + H+ -> Biotinyl 5 AMP + Diphosphate in the cytosol. Biotin acetyl CoA carboxylase ligase (EC 6.2.1.11, 6.3.4.10, 6.3.4.11), encoded by CLJU_RS13140.
Subsystem: Biotin metabolism

- 4 Hydroxy 2 oxoglutarate <-> Glyoxylate + Pyruvate in the cytosol. 2-dehydro-3-deoxy-phosphogluconate aldolase (EC 4.1.3.16, 4.1.3.42), encoded by CLJU_RS05705 or CLJU_RS06680.
Subsystem: Glyoxylate and dicarboxylate metabolism

- ATP + Dihydroxyacetone -> ADP + Dihydroxyacetone phosphate + H+ in the cytosol. Dihydroxyacetone kinase (EC 2.7.1.29), encoded by CLJU_RS11915.
Subsystem: Glycerolipid metabolism

- Dihydroneopterin -> 2 Amino 4 hydroxy 6 hydroxymethyl 7 8 dihydropteridine + Glycolaldehyde in the cytosol. Dihydroneopterin aldolase, encoded by CLJU_RS03130.
- 2 Amino 4 hydroxy 6 hydroxymethyl 7 8 dihydropteridine + 4-Aminobenzoate -> Dihydropteroate + H2O in the cytosol. Dihydropteroate synthase, encoded by CLJU_RS03115.
Subsystem: Folate biosynthesis

- GTP + 3 H2O -> 2 5 Diamino 6 hydroxy 4 5 phosphoribosylamino pyrimidine + Formate + 2 H+ + Diphosphate in the cytosol. GTP cyclohydrolase II, encoded by CLJU_RS10830.
- 2 5 Diamino 6 hydroxy 4 5 phosphoribosylamino pyrimidine + H2O + H+ -> 5-Amino-6-(5'-phosphoribosylamino)uracil + Ammonium in the cytosol. Diaminohydroxyphosphoribosylaminopyrimidine deaminase, encoded by CLJU_RS10840.
Subsystem: Riboflavin metabolism

- 5,6-dihydrouracil + NADP+ <-> H+ + NADPH + Uracil in the cytosol. Dihydrouracil dehydrogenase (NADP) (EC 1.3.1.2), encoded by CLJU_RS17650.
Subsystem: Pyrimidine catabolism

- ATP + CoA + Tetradecanoate (n-C14:0) <-> AMP + Diphosphate + Tetradecanoyl-CoA (n-C14:0CoA) in the cytosol. Fatty acid  CoA ligase  tetradecanoate, encoded by CLJU_RS19395.
Subsystem: Fatty Acid Degradation

- ATP + CoA + Hexadecanoate (n-C16:0) <-> AMP + Palmitoyl-CoA (n-C16:0CoA) + Diphosphate in the cytosol. Fatty acid  CoA ligase  hexadecanoate (EC 6.2.1.3), encoded by CLJU_RS19395.
- ATP + CoA + Octadecanoate (n-C18:0) <-> AMP + Diphosphate + Stearoyl-CoA (n-C18:0CoA) in the cytosol. Fatty acid  CoA ligase  octadecanoate (EC 6.2.1.3), encoded by CLJU_RS19395.
Subsystem: Fatty acid activation

- Farnesyl diphosphate + Isopentenyl diphosphate -> Geranylgeranyl diphosphate + Diphosphate in the cytosol. Farnesyltranstransferase (EC 2.5.1.29), encoded by CLJU_RS05465.
Subsystem: Cholesterol metabolism

- CTP + Glycerol 3-phosphate + H+ -> CDPglycerol + Diphosphate in the cytosol. Glycerol-3-phosphate cytidylyltransferase (EC 2.7.7.39), no gene assigned.
- 25 D-Alanine + 25 ATP + 25 CDPglycerol + UDP-N-acetyl-D-mannosamine -> 25 AMP + 25 CMP + 26 H+ + 25 Diphosphate + Glycerol teichoic acid (n=25), unlinked, D-ala (specific CL) + UDP in the cytosol. Glycerol techoic acid synthesis (D-ala, n=25), no gene assigned.
Subsystem: Teichoic acid biosynthesis

- Glycine + H+ + Lipoylprotein -> S Aminomethyldihydrolipoylprotein + CO2 in the cytosol. Glycine-cleavage complex (EC 1.4.4.2), encoded by (CLJU_RS11890 or CLJU_RS18485) and (CLJU_RS11880 and CLJU_RS11885) and CLJU_RS18515.
Subsystem: Glycine, serine and threonine metabolism

- S Aminomethyldihydrolipoylprotein + 5,6,7,8-Tetrahydrofolate -> Dihydrolipolprotein + 5,10-Methylenetetrahydrofolate + Ammonium in the cytosol. Glycine cleavage complex (EC 2.1.2.10), encoded by CLJU_RS11895.
Subsystem: One carbon pool by folate

- ATP + (R)-Glycerate -> 3-Phospho-D-glycerate + ADP + H+ in the cytosol. Glycerate kinase (EC 2.7.1.31), encoded by CLJU_RS13885 or CLJU_RS18905.
Subsystem: Glyoxylate Metabolism

- 2 H+ + Hydroxylamine + NADH -> H2O + NAD+ + Ammonium in the cytosol. Hydroxylamine reductase (EC 1.7.1.10, 1.7.99.1), encoded by CLJU_RS13445 or CLJU_RS03805.
Subsystem: Nitrite metabolism

- Isocitrate + NAD+ <-> 2-Oxoglutarate + CO2 + NADH in the cytosol. Isocitrate dehydrogenase (NAD) (EC 1.1.1.286, 1.1.1.41), encoded by CLJU_RS03260.
Subsystem: Citrate cycle (TCA cycle)

- Dihydroxyacetone phosphate -> Methylglyoxal + Phosphate in the cytosol. Methylglyoxal synthase (EC 4.2.3.3), encoded by CLJU_RS03595.
Subsystem: Methylglyoxal Metabolism

- ATP + Deamino-NAD+ + L-Glutamine + H2O -> AMP + L-Glutamate + H+ + NAD+ + Diphosphate in the cytosol. Nicotinate-mononucleotide adenylyltransferase (EC 6.3.5.1), encoded by CLJU_RS03400.
- Phosphate + N Ribosylnicotinamide <-> H+ + Nicotinamide + Alpha-D-Ribose 1-phosphate in the cytosol. Purine nucleoside phosphorylase (EC 2.4.2, 2.4.2.1), encoded by CLJU_RS10190.
Subsystem: NAD Metabolism

- Ferredoxin (reduced form 4:2) + 2 H+ + Nitrate -> Ferredoxin (oxidized form 4:2) + H2O + Nitrite in the cytosol. Nitrate reductase (ferredoxin), encoded by CLJU_RS11670 and CLJU_RS11665 and CLJU_RS11660.
- 2 Ferredoxin (reduced form 4:2) + 5 H+ + Nitrite -> 2 Ferredoxin (oxidized form 4:2) + H2O + Hydroxylamine in the cytosol. Nitrite Reductase (hydroxylamine forming), encoded by CLJU_RS11680 and CLJU_RS11685 and CLJU_RS11690.
Subsystem: Nitrate Reduction Pathway

- ATP + Bicarbonate + Pyruvate -> ADP + H+ + Oxaloacetate + Phosphate in the cytosol. Pyruvate carboxylase (EC 6.4.1.1), encoded by CLJU_RS18410.
Subsystem: TCA cycle

- H+ + Precorrin 8 -> Hydrogenobyrinate in the cytosol. Precorrin-8X methylmutase (EC 5.4.99.61), encoded by cbiC.
Subsystem: Cofactor biosynthesis: Vitamin B12

- CoA + Ferredoxin (oxidized form 4:2) + Pyruvate <-> Acetyl-CoA + CO2 + Ferredoxin (reduced form 4:2) + H+ in the cytosol. Pyruvate synthase, encoded by CLJU_RS04605 or CLJU_RS14475.
- ATP + Phosphate + Pyruvate -> AMP + H+ + Phosphoenolpyruvate + Diphosphate in the cytosol. Pyruvate,phosphate dikinase. (EC 2.7.9.1), encoded by CLJU_RS04010.
Subsystem: Central Metabolism

- H+ [extracellular space] + L-Rhamnose [extracellular space] -> H+ [cytosol] + L-Rhamnose [cytosol]. L-rhamnose transport via proton symport, encoded by CLJU_RS20980.
Subsystem: Fructose and mannose metabolism

- ATP + H2O + Selenide -> AMP + Phosphate + Selenophosphate in the cytosol. Selenophosphate synthase (EC 2.7.9.3), encoded by CLJU_RS03675 or CLJU_RS13685.
Subsystem: Selenoamino acid metabolism

- 2 H+ + 2 Superoxide anion -> Hydrogen peroxide + O2 in the cytosol. Superoxide dismutase (EC 1.15.1.1), encoded by CLJU_RS14690.
Subsystem: ROS Detoxification

- H2O + Thiamin -> 4-Amino-5-hydroxymethyl-2-methylpyrimidine + 4-Methyl-5-(2-hydroxyethyl)-thiazole + H+ in the cytosol. Thiaminase (EC 3.5.99.2), encoded by CLJU_RS12520.
Subsystem: Thiamine metabolism

- H2O + UDP-N-acetyl-D-glucosamine <-> N-Acetyl-D-mannosamine + H+ + UDP in the cytosol. UDP-N-acetyl-D-glucosamine 2-epimerase (Hydrolysis) (EC 3.2.1.183, 5.1.3.14, 5.1.3.7), encoded by CLJU_RS01150 or CLJU_RS16795.
Subsystem: Aminosugar metabolism